Pathway: Metabolic pathways - Tardiphaga sp. vice154 (part 3 of 4)
KEGG pathway tarv01100
Organism: Tardiphaga sp. vice154 (Prokaryotes > Bacteria > Alphaproteobacteria > Tardiphaga)
Projected from a reference pathway through KEGG orthologs, so not all of it need apply to this organism.
Only part of this genome's gene assignments is listed here.

Further reactions:
* 5-Aminopentanoate <=> 5-Oxopentanoate. 5-Aminopentanoate + 2-Oxoglutarate <=> 5-Oxopentanoate + L-Glutamate (R02274, EC 2.6.1.48). Catalysed by 4-aminobutyrate aminotransferase / (S)-3-amino-2-methylpropionate transaminase / 5-aminovalerate transaminase: gabT (FIU28_05425).
* Precorrin 3A <=> Precorrin 3B. Precorrin 3A + Oxygen + NADH + H+ <=> Precorrin 3B + NAD+ + H2O (R05217, EC 1.14.13.83). Catalysed by precorrin-3B synthase: cobG (FIU28_20170).
* Precorrin 3B <=> Precorrin 4. S-Adenosyl-L-methionine + Precorrin 3B <=> S-Adenosyl-L-homocysteine + Precorrin 4 (R05180, EC 2.1.1.131). Catalysed by precorrin-3B C17-methyltransferase / cobalt-factor III methyltransferase: cobJ.
* Precorrin 4 <=> Precorrin 5. S-Adenosyl-L-methionine + Precorrin 4 <=> S-Adenosyl-L-homocysteine + Precorrin 5 (R05181, EC 2.1.1.133). Catalysed by precorrin-4/cobalt-precorrin-4 C11-methyltransferase: cobM.
* Precorrin 6Y <=> Precorrin 8X. 2 S-Adenosyl-L-methionine + Precorrin 6Y <=> 2 S-Adenosyl-L-homocysteine + Precorrin 8X + CO2 (R05149, EC 2.1.1.132). Catalysed by precorrin-6B C5,15-methyltransferase / cobalt-precorrin-6B C5,C15-methyltransferase: cbiE.
* Hydrogenobyrinate a,c diamide <=> Cob(II)yrinate a,c diamide. Hydrogenobyrinate a,c diamide + Cobalt ion + ATP + H2O <=> Cob(II)yrinate a,c diamide + Orthophosphate + ADP + H+ (R05227, EC 6.6.1.2). Catalysed by cobaltochelatase CobN: cobN (FIU28_20110); cobaltochelatase CobS: cobS (FIU28_24430); cobaltochelatase CobT: cobT (FIU28_24425).
* L-Serine <=> Hydroxypyruvate. L-Serine + Glyoxylate <=> Hydroxypyruvate + Glycine (R00588, EC 2.6.1.45). Catalysed by alanine-glyoxylate transaminase / serine-glyoxylate transaminase / serine-pyruvate transaminase: FIU28_02840.
* UDP-N-acetyl-alpha-D-glucosamine <=> UDP-3-O-(3-hydroxytetradecanoyl)-N-acetylglucosamine. (3R)-3-Hydroxytetradecanoyl-[acyl-carrier protein] + UDP-N-acetyl-alpha-D-glucosamine <=> Acyl-carrier protein + UDP-3-O-(3-hydroxytetradecanoyl)-N-acetylglucosamine (R04567, EC 2.3.1.129). Catalysed by UDP-N-acetylglucosamine acyltransferase: lpxA (FIU28_12715).
* UDP-3-O-(3-hydroxytetradecanoyl)-D-glucosamine <=> UDP-2,3-bis(3-hydroxytetradecanoyl)glucosamine. UDP-3-O-(3-hydroxytetradecanoyl)-D-glucosamine + (3R)-3-Hydroxytetradecanoyl-[acyl-carrier protein] <=> UDP-2,3-bis(3-hydroxytetradecanoyl)glucosamine + Acyl-carrier protein (R04550, EC 2.3.1.191). Catalysed by UDP-3-O-[3-hydroxymyristoyl] glucosamine N-acyltransferase: lpxD (FIU28_12705).
* UDP-2,3-bis(3-hydroxytetradecanoyl)glucosamine + Lipid X <=> Lipid A disaccharide. UDP-2,3-bis(3-hydroxytetradecanoyl)glucosamine + Lipid X <=> UDP + Lipid A disaccharide (R04606, EC 2.4.1.182). Catalysed by lipid-A-disaccharide synthase: lpxB (FIU28_12725).
* 2-Phosphoglycolate <=> Glycolate. 2-Phosphoglycolate + H2O <=> Glycolate + Orthophosphate (R01334, EC 3.1.3.18). Catalysed by phosphoglycolate phosphatase: FIU28_11495.
* Glycolate + Oxygen <=> Glyoxylate + Hydrogen peroxide (R00475, EC 1.1.3.15). Catalysed by glycolate dehydrogenase iron-sulfur subunit: glcF (FIU28_21145).
* Glyoxylate + L-Glutamate <=> 2-Oxoglutarate + Glycine. Glycine + 2-Oxoglutarate <=> Glyoxylate + L-Glutamate (R00372, EC 2.6.1.44). Catalysed by alanine-glyoxylate transaminase / serine-glyoxylate transaminase / serine-pyruvate transaminase: FIU28_02840.
* Glyoxylate <=> Glycine. L-Alanine + Glyoxylate <=> Pyruvate + Glycine (R00369, EC 2.6.1.44). Catalysed by alanine-glyoxylate transaminase / serine-glyoxylate transaminase / serine-pyruvate transaminase: FIU28_02840.
* GTP <=> 2,5-Diamino-6-(5-phospho-D-ribosylamino)pyrimidin-4(3H)-one. GTP + 4 H2O <=> Formate + 2,5-Diamino-6-(5-phospho-D-ribosylamino)pyrimidin-4(3H)-one + 2 Orthophosphate (R00425, EC 3.5.4.25). Catalysed by 3,4-dihydroxy 2-butanone 4-phosphate synthase / GTP cyclohydrolase II: ribB (FIU28_05505).
* 2,5-Diamino-6-(5-phospho-D-ribosylamino)pyrimidin-4(3H)-one <=> 5-Amino-6-(5'-phosphoribosylamino)uracil. 2,5-Diamino-6-(5-phospho-D-ribosylamino)pyrimidin-4(3H)-one + H2O <=> 5-Amino-6-(5'-phosphoribosylamino)uracil + Ammonia (R03459, EC 3.5.4.26). Catalysed by diaminohydroxyphosphoribosylaminopyrimidine deaminase / 5-amino-6-(5-phosphoribosylamino)uracil reductase: ribD (FIU28_12955).
* 5-Amino-6-(5'-phosphoribosylamino)uracil <=> 5-Amino-6-(5'-phospho-D-ribitylamino)uracil. 5-Amino-6-(5'-phospho-D-ribitylamino)uracil + NADP+ <=> 5-Amino-6-(5'-phosphoribosylamino)uracil + NADPH + H+ (R03458, EC 1.1.1.193). Catalysed by diaminohydroxyphosphoribosylaminopyrimidine deaminase / 5-amino-6-(5-phosphoribosylamino)uracil reductase: ribD.
* D-Ribulose 5-phosphate <=> L-3,4-Dihydroxybutan-2-one 4-phosphate. D-Ribulose 5-phosphate <=> L-3,4-Dihydroxybutan-2-one 4-phosphate + Formate (R07281, EC 4.1.99.12). Catalysed by 3,4-dihydroxy 2-butanone 4-phosphate synthase / GTP cyclohydrolase II: ribB.
* Demethylmenaquinol <=> Menaquinol. Demethylmenaquinol + S-Adenosyl-L-methionine <=> Menaquinol + S-Adenosyl-L-homocysteine (R09736, EC 2.1.1.163). Catalysed by demethylmenaquinone methyltransferase / 2-methoxy-6-polyprenyl-1,4-benzoquinol methylase: ubiE (FIU28_00755).
* 2-Polyprenyl-6-hydroxyphenol <=> 2-Polyprenyl-6-methoxyphenol. 2-Polyprenyl-6-hydroxyphenol + S-Adenosyl-L-methionine <=> 2-Polyprenyl-6-methoxyphenol + S-Adenosyl-L-homocysteine (R08769, EC 2.1.1.222). Catalysed by 2-polyprenyl-6-hydroxyphenyl methylase / 3-demethylubiquinone-9 3-methyltransferase: ubiG (FIU28_03360), ubiG (FIU28_07420).
* 2-Methoxy-6-all-trans-polyprenyl-1,4-benzoquinol <=> 5-Methoxy-2-methyl-3-(all-trans-polyprenyl)benzene-1,4-diol. S-Adenosyl-L-methionine + 2-Methoxy-6-all-trans-polyprenyl-1,4-benzoquinol <=> S-Adenosyl-L-homocysteine + 5-Methoxy-2-methyl-3-(all-trans-polyprenyl)benzene-1,4-diol (R09737, EC 2.1.1.201). Catalysed by demethylmenaquinone methyltransferase / 2-methoxy-6-polyprenyl-1,4-benzoquinol methylase: ubiE.
* 3-Demethylubiquinol <=> Ubiquinol. S-Adenosyl-L-methionine + 3-Demethylubiquinol <=> S-Adenosyl-L-homocysteine + Ubiquinol (R12657, EC 2.1.1.64). Catalysed by 2-polyprenyl-6-hydroxyphenyl methylase / 3-demethylubiquinone-9 3-methyltransferase: ubiG.
* L-Homoserine <=> O-Succinyl-L-homoserine. Succinyl-CoA + L-Homoserine <=> CoA + O-Succinyl-L-homoserine (R01777, EC 2.3.1.46). Catalysed by homoserine O-acetyltransferase/O-succinyltransferase: FIU28_03975.
* L-Cystathionine <=> L-Homocysteine. L-Cystathionine + H2O <=> L-Homocysteine + Ammonia + Pyruvate (R01286, EC 4.4.1.13). Catalysed by cysteine-S-conjugate beta-lyase: metC (FIU28_14755).
* L-Homocysteine <=> L-Methionine. 5-Methyltetrahydrofolate + L-Homocysteine <=> Tetrahydrofolate + L-Methionine (R00946, EC 2.1.1.13). Catalysed by 5-methyltetrahydrofolate--homocysteine methyltransferase: metH (FIU28_21970).
* trans-Cinnamate <=> cis-3-(3-Carboxyethenyl)-3,5-cyclohexadiene-1,2-diol. trans-Cinnamate + Oxygen + NADH + H+ <=> cis-3-(3-Carboxyethenyl)-3,5-cyclohexadiene-1,2-diol + NAD+ (R06783, EC 1.14.12.19). Catalysed by 3-phenylpropionate/trans-cinnamate dioxygenase ferredoxin reductase component: FIU28_07925; 3-phenylpropionate/trans-cinnamate dioxygenase ferredoxin component: FIU28_05790.
* (3S)-3-Hydroxyadipyl-CoA <=> 3-Oxoadipyl-CoA. (3S)-3-Hydroxyadipyl-CoA + NAD+ <=> 3-Oxoadipyl-CoA + NADH + H+ (R06941, EC 1.1.1.157). Catalysed by 3-hydroxybutyryl-CoA dehydrogenase: FIU28_03620.
* Deamino-NAD+ <=> NAD+. ATP + Deamino-NAD+ + Ammonia <=> AMP + Diphosphate + NAD+ (R00189, EC 6.3.1.5). Catalysed by NAD+ synthase: FIU28_11575.
* (Z)-But-2-ene-1,2,3-tricarboxylate <=> (2S,3R)-3-Hydroxybutane-1,2,3-tricarboxylate. (2S,3R)-3-Hydroxybutane-1,2,3-tricarboxylate <=> (Z)-But-2-ene-1,2,3-tricarboxylate + H2O (R04425, EC 4.2.1.99). Catalysed by aconitate hydratase A / 2-methylisocitrate dehydratase: acnA.
* 2-C-Methyl-D-erythritol 2,4-cyclodiphosphate <=> 1-Hydroxy-2-methyl-2-butenyl 4-diphosphate. 2-C-Methyl-D-erythritol 2,4-cyclodiphosphate + 2 Reduced ferredoxin <=> 1-Hydroxy-2-methyl-2-butenyl 4-diphosphate + H2O + 2 Oxidized ferredoxin (R08689, EC 1.17.7.1). Catalysed by (E)-4-hydroxy-3-methylbut-2-enyl-diphosphate synthase: ispG (FIU28_24595).
* 2-C-Methyl-D-erythritol 2,4-cyclodiphosphate <=> 1-Hydroxy-2-methyl-2-butenyl 4-diphosphate. 1-Hydroxy-2-methyl-2-butenyl 4-diphosphate + H2O + Oxidized flavodoxin <=> 2-C-Methyl-D-erythritol 2,4-cyclodiphosphate + Reduced flavodoxin (R10859, EC 1.17.7.3). Catalysed by (E)-4-hydroxy-3-methylbut-2-enyl-diphosphate synthase: ispG.
* 1-Hydroxy-2-methyl-2-butenyl 4-diphosphate <=> Isopentenyl diphosphate. 1-Hydroxy-2-methyl-2-butenyl 4-diphosphate + 2 Reduced ferredoxin + 2 H+ <=> Isopentenyl diphosphate + 2 Oxidized ferredoxin + H2O (R05884, EC 1.17.7.4). Catalysed by 4-hydroxy-3-methylbut-2-en-1-yl diphosphate reductase: ispH (FIU28_03520).
* Glycine <=> 5-Aminolevulinate. Succinyl-CoA + Glycine <=> 5-Aminolevulinate + CoA + CO2 (R00830, EC 2.3.1.37). Catalysed by 5-aminolevulinate synthase: hemA (FIU28_03075), hemA (FIU28_06105).
* N-Acetyl-L-glutamate <=> N-Acetyl-L-glutamate 5-phosphate. ATP + N-Acetyl-L-glutamate <=> ADP + N-Acetyl-L-glutamate 5-phosphate (R02649, EC 2.7.2.8). Catalysed by acetylglutamate kinase: argB (FIU28_23755).
* N-Acetyl-L-glutamate 5-phosphate <=> N-Acetyl-L-glutamate 5-semialdehyde. N-Acetyl-L-glutamate 5-semialdehyde + Orthophosphate + NADP+ <=> N-Acetyl-L-glutamate 5-phosphate + NADPH + H+ (R03443, EC 1.2.1.38). Catalysed by N-acetyl-gamma-glutamyl-phosphate reductase: argC (FIU28_13895).
* 3-Methyl-2-oxobutanoic acid <=> 2-Dehydropantoate. 5,10-Methylenetetrahydrofolate + 3-Methyl-2-oxobutanoic acid + H2O <=> Tetrahydrofolate + 2-Dehydropantoate (R01226, EC 2.1.2.11). Catalysed by 3-methyl-2-oxobutanoate hydroxymethyltransferase: panB (FIU28_13060).
* Pantetheine 4'-phosphate <=> Dephospho-CoA. ATP + Pantetheine 4'-phosphate <=> Diphosphate + Dephospho-CoA (R03035, EC 2.7.7.3). Catalysed by pantetheine-phosphate adenylyltransferase: coaD (FIU28_15235).
* Nitrous oxide <=> Nitrogen. Nitrogen + 2 Ferricytochrome c + H2O <=> Nitrous oxide + 2 Ferrocytochrome c + 2 H+ (R02804, EC 1.7.2.4). Catalysed by nitrous-oxide reductase: nosZ (FIU28_07545).
* 3-Dehydroquinate <=> 3-Dehydroshikimate. 3-Dehydroquinate <=> 3-Dehydroshikimate + H2O (R03084, EC 4.2.1.10). Catalysed by 3-dehydroquinate dehydratase II: aroQ (FIU28_13605).
* Shikimate 3-phosphate <=> 5-O-(1-Carboxyvinyl)-3-phosphoshikimate. Phosphoenolpyruvate + Shikimate 3-phosphate <=> Orthophosphate + 5-O-(1-Carboxyvinyl)-3-phosphoshikimate (R03460, EC 2.5.1.19). Catalysed by 3-phosphoshikimate 1-carboxyvinyltransferase: aroA (FIU28_00875).
* 5-O-(1-Carboxyvinyl)-3-phosphoshikimate <=> Chorismate. 5-O-(1-Carboxyvinyl)-3-phosphoshikimate <=> Chorismate + Orthophosphate (R01714, EC 4.2.3.5). Catalysed by chorismate synthase: aroC (FIU28_22255).
* 5,10-Methylenetetrahydrofolate <=> 5-Methyltetrahydrofolate. 5-Methyltetrahydrofolate + NAD+ <=> 5,10-Methylenetetrahydrofolate + NADH + H+ (R07168, EC 1.5.1.54). Catalysed by methylenetetrahydrofolate reductase (NADH): metF (FIU28_21965).
* O-Phospho-4-hydroxy-L-threonine <=> 2-Amino-3-oxo-4-phosphonooxybutyrate. O-Phospho-4-hydroxy-L-threonine + NAD+ <=> 2-Amino-3-oxo-4-phosphonooxybutyrate + NADH + H+ (R05681, EC 1.1.1.262). Catalysed by 4-hydroxythreonine-4-phosphate dehydrogenase: pdxA (FIU28_13215).
* 2-Amino-3-oxo-4-phosphonooxybutyrate <=> 3-Amino-2-oxopropyl phosphate. 2-Amino-3-oxo-4-phosphonooxybutyrate <=> 3-Amino-2-oxopropyl phosphate + CO2 (R07406, EC 1.1.1.262). Catalysed by 4-hydroxythreonine-4-phosphate dehydrogenase: pdxA.
* Pyridoxine phosphate <=> Pyridoxal phosphate. Pyridoxine phosphate + Oxygen <=> Hydrogen peroxide + Pyridoxal phosphate (R00278, EC 1.4.3.5). Catalysed by pyridoxamine 5'-phosphate oxidase: pdxH (FIU28_23035).
* 6-Hydroxypseudooxynicotine <=> 2,6-Dihydroxypseudooxynicotine. 6-Hydroxypseudooxynicotine + Acceptor + H2O <=> 2,6-Dihydroxypseudooxynicotine + Reduced acceptor (R07514, EC 1.5.99.14). Catalysed by 6-hydroxypseudooxynicotine dehydrogenase subunit gamma: FIU28_11355.
* 3-Phosphonopyruvate <=> Phosphonoacetaldehyde. 3-Phosphonopyruvate <=> Phosphonoacetaldehyde + CO2 (R04053, EC 4.1.1.82). Catalysed by phosphonopyruvate decarboxylase: aepY (FIU28_02595).
* IMP <=> Inosine. IMP + H2O <=> Inosine + Orthophosphate (R01126, EC 3.1.3.5). Catalysed by 5'-nucleotidase: FIU28_06805; 5'/3'-nucleotidase: surE (FIU28_15365).
* AMP <=> Adenosine. AMP + H2O <=> Adenosine + Orthophosphate (R00183, EC 3.1.3.5). Catalysed by 5'-nucleotidase: FIU28_06805; 5'/3'-nucleotidase: surE.
* Hypoxanthine <=> Xanthine. Hypoxanthine + NAD+ + H2O <=> Xanthine + NADH + H+ (R01768, EC 1.17.1.4). Catalysed by xanthine dehydrogenase YagT iron-sulfur-binding subunit: paoA (FIU28_01015).
* Xanthine <=> Urate. Xanthine + NAD+ + H2O <=> Urate + NADH + H+ (R02103, EC 1.17.1.4). Catalysed by xanthine dehydrogenase YagT iron-sulfur-binding subunit: paoA.
* Thiamin monophosphate <=> Thiamine. Thiamin monophosphate + H2O <=> Thiamine + Orthophosphate (R02135, EC 3.1.3.100). Catalysed by ribosome biogenesis GTPase / thiamine phosphate phosphatase: rsgA (FIU28_25115).
* 2-trans,6-trans-Farnesal <=> Farnesoic acid. 2-trans,6-trans-Farnesal + NAD+ + H2O <=> Farnesoic acid + NADH + H+ (R08146, EC 1.2.1.3). Catalysed by aldehyde dehydrogenase (NAD+): FIU28_18135.
* 5,6-Dihydrouracil <=> 3-Ureidopropionate. 5,6-Dihydrouracil + H2O <=> 3-Ureidopropionate (R02269, EC 3.5.2.2). Catalysed by dihydropyrimidinase: hydA (FIU28_05880).
* (R)-5,6-Dihydrothymine <=> (R)-3-Ureidoisobutyrate. (R)-5,6-Dihydrothymine + H2O <=> (R)-3-Ureidoisobutyrate (R03055, EC 3.5.2.2). Catalysed by dihydropyrimidinase: hydA.
* Orotidine 5'-phosphate <=> UMP. Orotidine 5'-phosphate <=> UMP + CO2 (R00965, EC 4.1.1.23). Catalysed by orotidine-5'-phosphate decarboxylase: pyrF (FIU28_01640).
* Dethiobiotin <=> Biotin. Dethiobiotin + Sulfur donor + 2 S-Adenosyl-L-methionine + 2 e- + 2 H+ <=> Biotin + 2 L-Methionine + 2 5'-Deoxyadenosine (R01078, EC 2.8.1.6). Catalysed by biotin synthase: bioB (FIU28_03065), bioB (FIU28_14410).
* Urate <=> 5-Hydroxyisourate. Urate + Oxygen + H2O <=> 5-Hydroxyisourate + Hydrogen peroxide (R02106, EC 1.7.3.3). Catalysed by urate oxidase: pucL (FIU28_18610).
* 5-Hydroxy-2-oxo-4-ureido-2,5-dihydro-1H-imidazole-5-carboxylate <=> (S)-Allantoin. 5-Hydroxy-2-oxo-4-ureido-2,5-dihydro-1H-imidazole-5-carboxylate <=> (S)-Allantoin + CO2 (R06604, EC 4.1.1.97). Catalysed by 2-oxo-4-hydroxy-4-carboxy-5-ureidoimidazoline decarboxylase: uraD (FIU28_18620).
* (S)-Allantoin <=> Allantoate. (S)-Allantoin + H2O <=> Allantoate (R02425, EC 3.5.2.5). Catalysed by allantoinase: puuE (FIU28_18625).
* L-Serine <=> O-Acetyl-L-serine. L-Serine + Acetyl-CoA <=> O-Acetyl-L-serine + CoA (R00586, EC 2.3.1.30). Catalysed by serine O-acetyltransferase: cysE (FIU28_17725).
* (2R)-3-Sulfolactate <=> 3-Sulfopyruvate. (2R)-3-Sulfolactate + NAD+ <=> 3-Sulfopyruvate + NADH + H+ (R07136, EC 1.1.1.37). Catalysed by malate dehydrogenase: mdh.
* L-Arginine <=> L-Ornithine + Urea. L-Arginine + H2O <=> L-Ornithine + Urea (R00551, EC 3.5.3.1). Catalysed by arginase: rocF (FIU28_06670).
* Nitrate <=> Nitrite. Nitrite + Acceptor + H2O <=> Nitrate + Reduced acceptor (R00798, EC 1.7.99.-). Catalysed by nitrate reductase (cytochrome): napA (FIU28_21190).
* Nitrate <=> Nitrite. 2 Ferrocytochrome + Nitrate <=> 2 Ferricytochrome + Nitrite + H2O (R03071, EC 1.9.6.1). Catalysed by nitrate reductase (cytochrome): napA.
* GTP <=> (8S)-3',8-Cyclo-7,8-dihydroguanosine 5'-triphosphate. GTP + S-Adenosyl-L-methionine + Reduced acceptor <=> (8S)-3',8-Cyclo-7,8-dihydroguanosine 5'-triphosphate + 5'-Deoxyadenosine + L-Methionine + Acceptor (R09394, EC 4.1.99.22). Catalysed by GTP 3',8-cyclase: moaA (FIU28_07150), moaA (FIU28_11485).
* (8S)-3',8-Cyclo-7,8-dihydroguanosine 5'-triphosphate <=> Precursor Z. (8S)-3',8-Cyclo-7,8-dihydroguanosine 5'-triphosphate + H2O <=> Precursor Z + Diphosphate (R11372, EC 4.6.1.17). Catalysed by cyclic pyranopterin monophosphate synthase: moaC (FIU28_12770).
* Molybdopterin <=> Adenylated molybdopterin. ATP + Molybdopterin <=> Diphosphate + Adenylated molybdopterin (R09726, EC 2.7.7.75). Catalysed by molybdopterin adenylyltransferase: moaB (FIU28_23070).
* 3-Aminopropanal <=> beta-Alanine. 3-Aminopropanal + NAD+ + H2O <=> beta-Alanine + NADH + H+ (R00904, EC 1.2.1.3). Catalysed by aldehyde dehydrogenase (NAD+): FIU28_18135.
* L-Histidine <=> Hercynine. L-Histidine + 3 S-Adenosyl-L-methionine + H+ <=> Hercynine + 3 S-Adenosyl-L-homocysteine (R01169, EC 2.1.1.44). Catalysed by L-histidine Nalpha-methyltransferase: egtD (FIU28_10340).
* GDP-mannose <=> GDP-4-dehydro-6-deoxy-D-mannose. GDP-mannose <=> GDP-4-dehydro-6-deoxy-D-mannose + H2O (R00888, EC 4.2.1.47). Catalysed by GDPmannose 4,6-dehydratase: gmd (FIU28_19035).
* 1'-Hydroxy-1',2'-dihydro-beta,psi-caroten-4'-one <=> Thiothece-474. 1'-Hydroxy-1',2'-dihydro-beta,psi-caroten-4'-one + S-Adenosyl-L-methionine <=> Thiothece-474 + S-Adenosyl-L-homocysteine (R12753, EC 2.1.1.210). Catalysed by demethylspheroidene O-methyltransferase: FIU28_05945.
* S-Adenosyl-L-methionine <=> S-Adenosyl-L-homocysteine. S-Adenosyl-L-methionine + DNA cytosine <=> S-Adenosyl-L-homocysteine + 5-Methylcytosine in DNA (R04858, EC 2.1.1.37). Catalysed by DNA (cytosine-5)-methyltransferase 1: FIU28_06855.
* N4-Acetylaminobutanal <=> 4-Acetamidobutanoate. N4-Acetylaminobutanal + NAD+ + H2O <=> 4-Acetamidobutanoate + NADH + H+ (R05050, EC 1.2.1.3). Catalysed by aldehyde dehydrogenase (NAD+): FIU28_18135.
* 3-Deoxy-D-manno-octulosonate <=> CMP-3-deoxy-D-manno-octulosonate. CTP + 3-Deoxy-D-manno-octulosonate <=> Diphosphate + CMP-3-deoxy-D-manno-octulosonate (R03351, EC 2.7.7.38). Catalysed by 3-deoxy-manno-octulosonate cytidylyltransferase (CMP-KDO synthetase): FIU28_21950.
* 2-Oxo-2,3-dihydrofuran-5-acetate <=> 3-Oxoadipate. 2-Oxo-2,3-dihydrofuran-5-acetate + H2O <=> 3-Oxoadipate (R02991, EC 3.1.1.24). Catalysed by 3-oxoadipate enol-lactonase: pcaD (FIU28_18025).
* 2,5-Dioxopentanoate <=> 2-Oxoglutarate. 2,5-Dioxopentanoate + NADP+ + H2O <=> 2-Oxoglutarate + NADPH + H+ (R00264, EC 1.2.1.3). Catalysed by aldehyde dehydrogenase (NAD+): FIU28_18135.
* L-Ornithine <=> L-Glutamate 5-semialdehyde. L-Ornithine + 2-Oxoglutarate <=> L-Glutamate 5-semialdehyde + L-Glutamate (R00667, EC 2.6.1.13). Catalysed by ornithine--oxo-acid transaminase: hpnO (FIU28_10125).
* GMP <=> Guanosine. GMP + H2O <=> Guanosine + Orthophosphate (R01227, EC 3.1.3.5). Catalysed by 5'-nucleotidase: FIU28_06805; 5'/3'-nucleotidase: surE.
* 4-Amino-5-hydroxymethyl-2-methylpyrimidine <=> 4-Amino-2-methyl-5-(phosphooxymethyl)pyrimidine. ATP + 4-Amino-5-hydroxymethyl-2-methylpyrimidine <=> ADP + 4-Amino-2-methyl-5-(phosphooxymethyl)pyrimidine (R03471, EC 2.7.1.49). Catalysed by hydroxymethylpyrimidine/phosphomethylpyrimidine kinase: thiD.
* D-glycero-alpha-D-manno-Heptose 1,7-bisphosphate <=> D-glycero-alpha-D-manno-Heptose 1-phosphate. D-glycero-alpha-D-manno-Heptose 1,7-bisphosphate + H2O <=> D-glycero-alpha-D-manno-Heptose 1-phosphate + Orthophosphate (R09771, EC 3.1.3.83). Catalysed by D-glycero-D-manno-heptose 1,7-bisphosphate phosphatase: FIU28_18220.
* N-Acetylmuramate <=> N-Acetylmuramic acid alpha-1-phosphate. N-Acetylmuramate + ATP <=> N-Acetylmuramic acid alpha-1-phosphate + ADP (R11024, EC 2.7.1.221). Catalysed by N-acetylmuramate 1-kinase: tsaE (FIU28_00780).
* dTDP-4-oxo-6-deoxy-D-glucose <=> dTDP-4-amino-4,6-dideoxy-D-galactose. dTDP-4-amino-4,6-dideoxy-D-galactose + 2-Oxoglutarate <=> dTDP-4-oxo-6-deoxy-D-glucose + L-Glutamate (R04438, EC 2.6.1.59). Catalysed by dTDP-4-amino-4,6-dideoxygalactose transaminase: rffA (FIU28_18965).
* 4-Aminobutanoate <=> Succinate semialdehyde. 4-Aminobutanoate + 2-Oxoglutarate <=> Succinate semialdehyde + L-Glutamate (R01648, EC 2.6.1.19). Catalysed by 4-aminobutyrate aminotransferase / (S)-3-amino-2-methylpropionate transaminase / 5-aminovalerate transaminase: gabT.
* CDP-diacylglycerol <=> Phosphatidylserine. CDP-diacylglycerol + L-Serine <=> CMP + Phosphatidylserine (R01800, EC 2.7.8.8). Catalysed by CDP-diacylglycerol---serine O-phosphatidyltransferase: pssA (FIU28_11640).
* gamma-L-Glutamyl-L-cysteine <=> Glutathione. ATP + gamma-L-Glutamyl-L-cysteine + Glycine <=> ADP + Orthophosphate + Glutathione (R00497, EC 6.3.2.3). Catalysed by glutathione synthase: gshB (FIU28_01560).
* Starch <=> D-Glucose 1-phosphate. Starch + Orthophosphate <=> Amylose + D-Glucose 1-phosphate (R02111, EC 2.4.1.1). Catalysed by 4-alpha-glucanotransferase: malQ (FIU28_08695).
* UDP-glucuronate <=> UDP-D-galacturonate (R01385, EC 5.1.3.6). Catalysed by UDP-glucuronate 4-epimerase: FIU28_18190.
* Hexadecanoic acid <=> Palmitoyl-CoA. ATP + Hexadecanoic acid + CoA <=> AMP + Palmitoyl-CoA + Diphosphate (R01280, EC 6.2.1.3). Catalysed by long-chain-fatty-acid---CoA ligase: FIU28_09860, FIU28_11870, FIU28_18825.
* Ubiquinone + NADH + H+ => Ubiquinol + NAD+. Ubiquinone + NADH + H+ + 4 H+ <=> Ubiquinol + NAD+ + 4 H+ (R11945, EC 7.1.1.2). Catalysed by NADH-quinone oxidoreductase subunit D: FIU28_12535; NADH-quinone oxidoreductase subunit E: nuoE (FIU28_12545); NADH-quinone oxidoreductase subunit F: nuoF (FIU28_12555); NADH-quinone oxidoreductase subunit H: nuoH (FIU28_12565); NADH-quinone oxidoreductase subunit I: nuoI (FIU28_07120), nuoI (FIU28_12570); NADH-quinone oxidoreductase subunit K: nuoK (FIU28_12580); NADH-quinone oxidoreductase subunit L: nuoL (FIU28_12585); NADH-quinone oxidoreductase subunit N: nuoN (FIU28_12595).
* Thiosulfate <=> Sulfate. Thiosulfate + 5 H2O + 8 Ferricytochrome c <=> 2 Sulfate + 8 Ferrocytochrome c + 10 H+ (R10151). Catalysed by L-cysteine S-thiosulfotransferase: soxA (FIU28_14040), soxA (FIU28_19370); L-cysteine S-thiosulfotransferase: soxX (FIU28_14035), soxX (FIU28_19385); S-sulfosulfanyl-L-cysteine sulfohydrolase: soxB (FIU28_14055); sulfane dehydrogenase subunit SoxC: soxC (FIU28_14060); sulfur-oxidizing protein SoxY: FIU28_07835; sulfur-oxidizing protein SoxZ: soxZ (FIU28_14050), soxZ (FIU28_19375).
* 2-Oxoadipate <=> Glutaryl-CoA. 2-Oxoadipate + CoA + NAD+ <=> Glutaryl-CoA + CO2 + NADH + H+ (R01933, EC 1.2.1.-). Catalysed by 2-oxoglutarate dehydrogenase E2 component (dihydrolipoamide succinyltransferase): odhB.
* Malonyl-[acyl-carrier protein] + Hexadecanoyl-[acp] <=> 3-Oxostearoyl-[acp]. Hexadecanoyl-[acp] + Malonyl-[acyl-carrier protein] <=> 3-Oxostearoyl-[acp] + Acyl-carrier protein + CO2 (R07762, EC 2.3.1.41). Catalysed by 3-oxoacyl-[acyl-carrier-protein] synthase I: fabB.
* 3-Oxostearoyl-[acp] <=> (3R)-3-Hydroxyoctadecanoyl-[acyl-carrier protein]. 3-Oxostearoyl-[acp] + NADPH + H+ <=> (3R)-3-Hydroxyoctadecanoyl-[acyl-carrier protein] + NADP+ (R07763, EC 1.1.1.100). Catalysed by 3-oxoacyl-[acyl-carrier protein] reductase: FIU28_06210.
* (2E)-Octadecenoyl-[acp] <=> Octadecanoyl-[acyl-carrier protein]. (2E)-Octadecenoyl-[acp] + NADH + H+ <=> Octadecanoyl-[acyl-carrier protein] + NAD+ (R07765, EC 1.3.1.9). Catalysed by enoyl-[acyl-carrier protein] reductase I: fabI.
* Pantetheine 4'-phosphate <=> Dephospho-CoA. Dephospho-CoA + H2O <=> Pantetheine 4'-phosphate + AMP (R03036, EC 3.6.1.9). Catalysed by nucleoside triphosphate diphosphatase: mazG (FIU28_14570).
* Acetoacetyl-CoA <=> (S)-3-Hydroxybutanoyl-CoA. (S)-3-Hydroxybutanoyl-CoA + NADP+ <=> Acetoacetyl-CoA + NADPH + H+ (R01976, EC 1.1.1.157). Catalysed by 3-hydroxybutyryl-CoA dehydrogenase: FIU28_03620.
* 3-Oxopropanoate <=> beta-Alanine. beta-Alanine + 2-Oxoglutarate <=> 3-Oxopropanoate + L-Glutamate (R00908, EC 2.6.1.19). Catalysed by 4-aminobutyrate aminotransferase / (S)-3-amino-2-methylpropionate transaminase / 5-aminovalerate transaminase: gabT.
* L-Glutamate <=> L-Glutamine. L-Glutamine + H2O <=> L-Glutamate + Ammonia (R00256, EC 3.5.1.2, 6.3.5.5). Catalysed by carbamoyl-phosphate synthase large subunit: carB; carbamoyl-phosphate synthase small subunit: carA; phosphoribosylformylglycinamidine synthase subunit PurQ / glutaminase: purQ.
* L-Glutamate <=> D-Glutamate (R00260, EC 5.1.1.3). Catalysed by glutamate racemase: FIU28_10390.
* 2-Oxoglutarate <=> L-Glutamate. 2 L-Glutamate + NADP+ <=> L-Glutamine + 2-Oxoglutarate + NADPH + H+ (R00114, EC 1.4.1.13). Catalysed by glutamate synthase (NADPH) large chain: gltB.
* Glyoxylate <=> Glycolate. Glycolate + Acceptor <=> Glyoxylate + Reduced acceptor (R00476, EC 1.1.99.14). Catalysed by glycolate dehydrogenase iron-sulfur subunit: glcF.
* L-Serine + Glyoxylate <=> Glycine + Hydroxypyruvate. L-Serine + Pyruvate <=> Hydroxypyruvate + L-Alanine (R00585, EC 2.6.1.51). Catalysed by alanine-glyoxylate transaminase / serine-glyoxylate transaminase / serine-pyruvate transaminase: FIU28_02840.
* Acetaldehyde <=> Acetate. Acetaldehyde + NAD+ + H2O <=> Acetate + NADH + H+ (R00710, EC 1.2.1.3). Catalysed by aldehyde dehydrogenase (NAD+): FIU28_18135.
* Methylphosphonate <=> alpha-D-Ribose 1-methylphosphonate 5-triphosphate. ATP + Methylphosphonate <=> alpha-D-Ribose 1-methylphosphonate 5-triphosphate + Adenine (R10185, EC 2.7.8.37). Catalysed by alpha-D-ribose 1-methylphosphonate 5-triphosphate synthase subunit PhnL: phnL (FIU28_12460); alpha-D-ribose 1-methylphosphonate 5-triphosphate synthase subunit PhnH: phnH (FIU28_12440); alpha-D-ribose 1-methylphosphonate 5-triphosphate synthase subunit PhnG: phnG (FIU28_12435).
* alpha-D-Ribose 1-methylphosphonate 5-triphosphate <=> alpha-D-Ribose 1-methylphosphonate 5-phosphate. alpha-D-Ribose 1-methylphosphonate 5-triphosphate + H2O <=> alpha-D-Ribose 1-methylphosphonate 5-phosphate + Diphosphate (R10186, EC 3.6.1.63). Catalysed by alpha-D-ribose 1-methylphosphonate 5-triphosphate diphosphatase: FIU28_12465.
* D-Ribose 1,5-bisphosphate <=> 5-Phospho-alpha-D-ribose 1-diphosphate. D-Ribose 1,5-bisphosphate + ATP <=> 5-Phospho-alpha-D-ribose 1-diphosphate + ADP (R06836, EC 2.7.4.23). Catalysed by ribose 1,5-bisphosphokinase: phnN (FIU28_12470).
* Pyruvate <=> Acetyl-CoA. Pyruvate + CoA + NAD+ <=> Acetyl-CoA + CO2 + NADH + H+ (R00209, EC 1.2.1.104). Catalysed by pyruvate dehydrogenase E1 component subunit alpha: pdhA (FIU28_12915).
* Pyruvate <=> L-Cysteine. L-Cysteine + H2O <=> Hydrogen sulfide + Pyruvate + Ammonia (R00782, EC 4.4.1.13). Catalysed by cysteine-S-conjugate beta-lyase: metC.
* L-Cystine <=> Thiocysteine. L-Cystine + H2O <=> Pyruvate + Ammonia + Thiocysteine (R02408, EC 4.4.1.13). Catalysed by cysteine-S-conjugate beta-lyase: metC.
* 3-Sulfino-L-alanine <=> Sulfur dioxide. 3-Sulfino-L-alanine <=> L-Alanine + Sulfur dioxide (R00863, EC 4.1.1.12). Catalysed by aspartate 4-decarboxylase: FIU28_20330.
* L-Cysteine + [Enzyme]-cysteine <=> [Enzyme]-S-sulfanylcysteine. [Enzyme]-cysteine + L-Cysteine <=> [Enzyme]-S-sulfanylcysteine + L-Alanine (R07460, EC 2.8.1.7). Catalysed by cysteine desulfurase: FIU28_13790.
* Phosphoenolpyruvate <=> Pyruvate. Nucleoside triphosphate + Pyruvate <=> NDP + Phosphoenolpyruvate (R02320, EC 2.7.1.40). Catalysed by pyruvate kinase: pyk.
* 2-Oxoglutarate <=> Succinyl-CoA. 2-Oxoglutarate + CoA + NAD+ <=> Succinyl-CoA + CO2 + NADH + H+ (R08549, EC 1.2.1.105). Catalysed by 2-oxoglutarate dehydrogenase E2 component (dihydrolipoamide succinyltransferase): odhB.
* D-Glutamate <=> D-Glutamine. D-Glutamine + H2O <=> D-Glutamate + Ammonia (R01579, EC 3.5.1.2). Catalysed by phosphoribosylformylglycinamidine synthase subunit PurQ / glutaminase: purQ.
* (S)-3-Hydroxyisobutyrate <=> (S)-Methylmalonate semialdehyde. (S)-3-Hydroxyisobutyrate + NAD+ <=> (S)-Methylmalonate semialdehyde + NADH + H+ (R05066, EC 1.1.1.31). Catalysed by 3-hydroxyisobutyrate dehydrogenase: mmsB (FIU28_16025).
* (S)-Methylmalonate semialdehyde <=> Methylmalonate. (S)-Methylmalonate semialdehyde + NAD+ + H2O <=> Methylmalonate + NADH + H+ (R03869, EC 1.2.1.3). Catalysed by aldehyde dehydrogenase (NAD+): FIU28_18135.
* (S)-Methylmalonate semialdehyde <=> L-3-Aminoisobutanoate. L-3-Aminoisobutanoate + 2-Oxoglutarate <=> (S)-Methylmalonate semialdehyde + L-Glutamate (R04188, EC 2.6.1.22). Catalysed by 4-aminobutyrate aminotransferase / (S)-3-amino-2-methylpropionate transaminase / 5-aminovalerate transaminase: gabT.
* 2-Phenylacetamide <=> Phenylacetic acid. 2-Phenylacetamide + H2O <=> Phenylacetic acid + Ammonia (R02540, EC 3.5.1.4). Catalysed by amidase: FIU28_06740.
* L-Phenylalanine <=> 2-Phenylacetamide. L-Phenylalanine + Oxygen <=> 2-Phenylacetamide + CO2 (R00698, EC 1.11.1.21). Catalysed by catalase-peroxidase: katG (FIU28_00715).
* 4-Coumaryl alcohol <=> p-Hydroxyphenyl lignin (R04007, EC 1.11.1.21). Catalysed by catalase-peroxidase: katG.
* Coniferyl alcohol <=> Guaiacyl lignin (R02596, EC 1.11.1.21). Catalysed by catalase-peroxidase: katG.
* Sinapyl alcohol <=> Syringyl lignin (R03919, EC 1.11.1.21). Catalysed by catalase-peroxidase: katG.
* Itaconate <=> Itaconyl-CoA. ATP + Itaconate + CoA <=> ADP + Orthophosphate + Itaconyl-CoA (R02404, EC 6.2.1.5). Catalysed by succinyl-CoA synthetase alpha subunit: sucD; succinyl-CoA synthetase beta subunit: sucC.
* GTP <=> GMP. GTP + H2O <=> GMP + Diphosphate (R00426, EC 3.6.1.9). Catalysed by nucleoside triphosphate diphosphatase: mazG.
* GTP <=> Guanosine 3'-diphosphate 5'-triphosphate. ATP + GTP <=> AMP + Guanosine 3'-diphosphate 5'-triphosphate (R00429, EC 2.7.6.5). Catalysed by GTP diphosphokinase / guanosine-3',5'-bis(diphosphate) 3'-diphosphatase: FIU28_15620.
* Guanosine 3',5'-bis(diphosphate) <=> GDP. Guanosine 3',5'-bis(diphosphate) + H2O <=> GDP + Diphosphate (R00336, EC 3.1.7.2). Catalysed by GTP diphosphokinase / guanosine-3',5'-bis(diphosphate) 3'-diphosphatase: FIU28_15620.
* GDP <=> GTP. GTP + Pyruvate <=> GDP + Phosphoenolpyruvate (R00430, EC 2.7.1.40). Catalysed by pyruvate kinase: pyk.
* Xanthosine 5'-phosphate <=> Xanthosine. Xanthosine 5'-phosphate + H2O <=> Xanthosine + Orthophosphate (R02719, EC 3.1.3.5). Catalysed by 5'-nucleotidase: FIU28_06805; 5'/3'-nucleotidase: surE.
